Path2Models BMID000000141733: Arginine and proline metabolism
Organism: Chlamydia muridarum (strain MoPn / Nigg)
4 reactions and 1 gene.
The model assigns no subsystems; reactions are grouped by the KEGG pathway of their KEGG reaction, so a group may be only a fragment of its pathway. Arrows are two-way because the pipeline did not curate directions.

1. D-Aspartate:2-oxoglutarate aminotransferase (MNXR59767_i), EC 2.6.1.21
   4-hydroxy-L-glutamate(1-) + oxaloacetate <=> D-4-hydroxy-2-oxoglutarate + D-aspartate(1-)  (intracellular)
   Genes: TC_RS00030

2. L-erythro-4-hydroxyglutamate:2-oxoglutarate aminotransferase (MNXR59766_i), EC 2.6.1.1, 2.6.1.23
   2-oxoglutarate + 4-hydroxy-L-glutamate(1-) <=> L-glutamate + D-4-hydroxy-2-oxoglutarate  (intracellular)
   Genes: TC_RS00030

3. L-glutamate:NAD+ oxidoreductase (deaminating) (MNXR32818_i), EC 1.4.1.2, 1.4.1.3, 1.4.1.4
   H2O + NAD(+) + L-glutamate <=> H(+) + NADH(2-) + NH4(+) + 2-oxoglutarate  (intracellular)
   Genes: TC_RS00030

4. L-Glutamate:NADP+ oxidoreductase (deaminating) (MNXR33333_i), EC 1.4.1.13, 1.4.1.2, 1.4.1.3, 1.4.1.4
   H2O + NADP(+) + L-glutamate <=> H(+) + NH4(+) + 2-oxoglutarate + NADPH  (intracellular)
   Genes: TC_RS00030